AGORA2 Escherichia coli O157 H7 str FRIK2000: Purine synthesis
Organism: Escherichia coli O157 H7 str FRIK2000
13 reactions and 11 genes.

1. adenylsuccinate lyase, EC 4.3.2.2
   N6-(1,2-Dicarboxyethyl)-AMP <=> AMP + Fumarate  (cytosol)
   Genes: MBRIFRIK2000_RS0121960
   Rhea 16856; KEGG R01083; MetaNetX MNXR95493

2. adenylosuccinate lyase, EC 4.3.2.2
   (S)-2-[5-Amino-1-(5-phospho-D-ribosyl)imidazole-4-carboxamido]succinate <=> 5-Amino-1-(5-Phospho-D-ribosyl)imidazole-4-carboxamide + Fumarate  (cytosol)
   Genes: MBRIFRIK2000_RS0121960
   MetaNetX MNXR95494

3. Phosphoribosylaminoimidazolecarboxamide Formyltransferase, EC 2.1.2.3
   10-Formyltetrahydrofolate + 5-Amino-1-(5-Phospho-D-ribosyl)imidazole-4-carboxamide <=> 5-Formamido-1-(5-phospho-D-ribosyl)imidazole-4-carboxamide + 5,6,7,8-Tetrahydrofolate  (cytosol)
   Genes: 637388.3.4360_12.peg
   Rhea 22195; KEGG R04560; MetaNetX MNXR95639

4. IMP Cyclohydrolase, EC 2.1.2.3, 3.5.4.10
   H2O + IMP <=> 5-Formamido-1-(5-phospho-D-ribosyl)imidazole-4-carboxamide  (cytosol)
   Genes: 637388.3.4360_12.peg
   Rhea 18448; KEGG R01127; MetaNetX MNXR100783

5. Glutamine Phosphoribosyldiphosphate Amidotransferase, EC 2.4.2.14
   L-glutamine + H2O + 5-Phospho-alpha-D-ribose 1-diphosphate => L-glutamate + Diphosphate + 5-Phospho-beta-D-ribosylamine  (cytosol)
   Genes: 637388.3.271.peg
   Rhea 14908; KEGG R01072; MetaNetX MNXR100287

6. phosphoribosylglycinamide synthetase, EC 6.3.4.13
   ATP + Glycine + 5-Phospho-beta-D-ribosylamine => ADP + N1-(5-Phospho-D-ribosyl)glycinamide + H+ + phosphate  (cytosol)
   Genes: 637388.3.4361.peg
   MetaNetX MNXR69784

7. phosphoribosylglycinamide formyltransferase, irreversible, EC 2.1.2.2
   10-Formyltetrahydrofolate + N1-(5-Phospho-D-ribosyl)glycinamide => N2-Formyl-N1-(5-phospho-D-ribosyl)glycinamide + H+ + 5,6,7,8-Tetrahydrofolate  (cytosol)
   Genes: 637388.3.98_3.peg
   MetaNetX MNXR2551

8. Phosphoribosylformylglycinamidine Synthase, EC 6.3.5.3
   ATP + N2-Formyl-N1-(5-phospho-D-ribosyl)glycinamide + L-glutamine + H2O => ADP + 2-(Formamido)-N1-(5-phospho-D-ribosyl)acetamidine + L-glutamate + H+ + phosphate  (cytosol)
   Genes: 637388.3.33_5_6.peg or 637388.3.33_5_6.peg
   MetaNetX MNXR103165

9. phosphoribosylaminoimidazole synthase, EC 6.3.3.1
   ATP + 2-(Formamido)-N1-(5-phospho-D-ribosyl)acetamidine => ADP + 5-amino-1-(5-phospho-D-ribosyl)imidazole + 2 H+ + phosphate  (cytosol)
   Genes: 637388.3.99_8.peg
   MetaNetX MNXR103157

10. Phosphoribosylaminoimidazole carboxylase, EC 4.1.1.21
   5-amino-1-(5-phospho-D-ribosyl)imidazole + ATP + Bicarbonate => 5-amino-1-(5-phospho-D-ribosyl)imidazole-4-carboxylate + ADP + H+ + phosphate  (cytosol)
   Genes: 637388.3.1074_15.peg
   MetaNetX MNXR79878

11. phosphoribosylaminoimidazolesuccinocarboxamide synthase, EC 6.3.2.6
   5-amino-1-(5-phospho-D-ribosyl)imidazole-4-carboxylate + L-aspartate + ATP => (S)-2-[5-Amino-1-(5-phospho-D-ribosyl)imidazole-4-carboxamido]succinate + ADP + H+ + phosphate  (cytosol)
   Genes: 637388.3.124_10.peg
   MetaNetX MNXR103158

12. GAR transformylase-T, EC 2.1.2.-
   ATP + Formate + N1-(5-Phospho-D-ribosyl)glycinamide => ADP + N2-Formyl-N1-(5-phospho-D-ribosyl)glycinamide + H+ + phosphate  (cytosol)
   Genes: MBRIFRIK2000_RS0124130
   MetaNetX MNXR2552

13. Insosine Kinase, EC 2.7.1.73
   ATP + Inosine => ADP + H+ + IMP  (cytosol)
   Genes: MBRIFRIK2000_RS0105035
   Rhea 21143; KEGG R01131; MetaNetX MNXR100845